Gut microbiome atlas model msp_0464: genome-scale metabolic model of [Eubacterium] ramulus 2 (metagenomic species pangenome msp_0464)
An automatically built model of a metagenomic species pangenome from the Human Gut Microbiome Atlas. It has no gene rules.

The model has 1735 reactions, 1675 metabolites and 0 genes. Metabolites by compartment: cytosol 1522, boundary 152, extracellularC 1.
The model file names no subsystems; reactions are grouped by the subsystem or pathway that their identifiers have in BiGG, VMH, KEGG or MetaCyc, so a group may be only a fragment of its pathway.

Subsystems (reactions, genes):
- Reactions with no subsystem: 488, 0
- Transport: 163, 0
- Exchange and demand reactions: 142, 0
- Purine metabolism: 71, 0
- Pyrimidine metabolism: 56, 0
- Porphyrin and chlorophyll metabolism: 43, 0
- Fatty acid biosynthesis: 39, 0
- Cysteine and methionine metabolism: 27, 0
- Arginine and proline metabolism: 25, 0
- Glycine, serine and threonine metabolism: 22, 0
- Glycolysis / Gluconeogenesis: 20, 0
- Galactose metabolism: 19, 0
- Phenylalanine, tyrosine and tryptophan biosynthesis: 18, 0
- Glycerophospholipid metabolism: 18, 0
- Aminoacyl-tRNA biosynthesis: 18, 0
- Pentose and glucuronate interconversions: 17, 0
- Lysine biosynthesis: 17, 0
- Nicotinate and nicotinamide metabolism: 16, 0
- Terpenoid backbone biosynthesis: 16, 0
- Starch and sucrose metabolism: 15, 0
- Alanine, aspartate and glutamate metabolism: 15, 0
- One carbon pool by folate: 15, 0
- Pentose phosphate pathway: 15, 0
- Glycerolipid metabolism: 14, 0
- Pantothenate and CoA biosynthesis: 13, 0
- Folate biosynthesis: 13, 0
- Amino sugar and nucleotide sugar metabolism: 12, 0
- Phenylalanine metabolism: 12, 0
- Fructose and mannose metabolism: 12, 0
- Riboflavin metabolism: 11, 0
- Fatty Acid Degradation: 11, 0
- Propanoate metabolism: 11, 0
- Drug metabolism - other enzymes: 11, 0
- Pyruvate metabolism: 10, 0
- Glyoxylate and dicarboxylate metabolism: 10, 0
- Thiamine metabolism: 10, 0
- Butanoate metabolism: 10, 0
- Peptidoglycan biosynthesis: 10, 0
- Methane metabolism: 9, 0
- Valine, leucine and isoleucine biosynthesis: 9, 0
- Histidine metabolism: 9, 0
- Chloroalkane and chloroalkene degradation: 9, 0
- Benzoate degradation: 8, 0
- Vitamin B6 metabolism: 8, 0
- Citrate cycle (TCA cycle): 8, 0
- Cyanoamino acid metabolism: 8, 0
- Ubiquinone and other terpenoid-quinone biosynthesis: 8, 0
- Valine, leucine and isoleucine degradation: 8, 0
- Nitrogen metabolism: 7, 0
- Tryptophan metabolism: 7, 0
- Selenocompound metabolism: 7, 0
- Streptomycin biosynthesis: 6, 0
- Sulfur metabolism: 6, 0
- Fatty acid elongation: 6, 0
- Aminobenzoate degradation: 6, 0
- alpha-Linolenic acid metabolism: 6, 0
- Lysine degradation: 5, 0
- beta-Alanine metabolism: 5, 0
- Sphingolipid metabolism: 5, 0
- Ascorbate and aldarate metabolism: 5, 0
- Taurine and hypotaurine metabolism: 4, 0
- Glutathione metabolism: 4, 0
- Phosphonate and phosphinate metabolism: 4, 0
- Primary bile acid biosynthesis: 4, 0
- Lipopolysaccharide biosynthesis: 4, 0
- Chlorocyclohexane and chlorobenzene degradation: 4, 0
- D-Glutamine and D-glutamate metabolism: 3, 0
- Inositol phosphate metabolism: 3, 0
- Styrene degradation: 3, 0
- Biosynthesis of vancomycin group antibiotics: 3, 0
- Geraniol degradation: 3, 0
- D-Alanine metabolism: 2, 0
- Carbon fixation in photosynthetic organisms: 2, 0
- Biotin metabolism: 2, 0
- Tyrosine metabolism: 2, 0
- L-idonate degradation: 2, 0
- Caprolactam degradation: 2, 0
- Phenylpropanoid biosynthesis: 2, 0
- Xylene degradation: 2, 0
- Butirosin and neomycin biosynthesis: 2, 0
- Limonene and pinene degradation: 2, 0
- Naphthalene degradation: 2, 0
- adenosylcobalamin biosynthesis II (aerobic): 2, 0
- glycine betaine biosynthesis IV (from glycine): 2, 0
- Lipoic acid metabolism: 2, 0
- superpathway of fatty acid biosynthesis II (plant): 2, 0
- (aminomethyl)phosphonate degradation: 1, 0
- pyruvate fermentation to acetate and lactate I: 1, 0
- superoxide radicals degradation: 1, 0
- superpathway of chorismate metabolism: 1, 0
- S-methyl-5-thio-alpha-D-ribose 1-phosphate degradation II: 1, 0
- sorbitol biosynthesis II: 1, 0
- Synthesis and degradation of ketone bodies: 1, 0
- succinoglycan biosynthesis: 1, 0
- D-arabinose degradation II: 1, 0
- 4-hydroxyphenylacetate degradation: 1, 0
- sedoheptulose bisphosphate bypass: 1, 0
- L-lysine biosynthesis I: 1, 0
- L-carnitine degradation II: 1, 0
- C5-Branched dibasic acid metabolism: 1, 0
- Tropane, piperidine and pyridine alkaloid biosynthesis: 1, 0
- methylglyoxal degradation VI: 1, 0
- superpathway of seleno-compound metabolism: 1, 0
- arachidonate metabolites biosynthesis: 1, 0
- D-Arginine and D-ornithine metabolism: 1, 0
- lactose degradation II: 1, 0
- Ethylbenzene degradation: 1, 0
- poly(ribitol phosphate) wall teichoic acid biosynthesis I (B. subtilis): 1, 0
- acetyl-CoA fermentation to butanoate II: 1, 0
- Isoflavonoid biosynthesis: 1, 0
- Biosynthesis of ansamycins: 1, 0
- Metabolism of xenobiotics by cytochrome P450: 1, 0
- long-chain fatty acid activation: 1, 0
- hydrogen oxidation II (aerobic, NAD): 1, 0
- N-Glycan biosynthesis: 1, 0
- Ether lipid metabolism: 1, 0
- Glycosphingolipid biosynthesis - ganglio series: 1, 0
- Penicillin and cephalosporin biosynthesis: 1, 0
- hydrogen oxidation III (anaerobic, NADP): 1, 0
- UREA CYCLE: 1, 0
- Biosynthesis of unsaturated fatty acids: 1, 0
- enterobacterial common antigen biosynthesis: 1, 0
- superpathway of cytosolic glycolysis (plants), pyruvate dehydrogenase and TCA cycle: 1, 0
- spermine and spermidine degradation I: 1, 0
- superpathway of phospholipid biosynthesis I (bacteria): 1, 0
- Arachidonic acid metabolism: 1, 0
- Drug metabolism - cytochrome P450: 1, 0
- sulfide oxidation III (persulfide dioxygenase): 1, 0
- ketogluconate metabolism: 1, 0
- Polyketide sugar unit biosynthesis: 1, 0
- ATP biosynthesis: 1, 0
- L-leucine degradation I: 1, 0

Biomass reaction Biomass_Bacteria: 54.613 H2O + 59.98 ATP + 0.001787 NAD + 4.5e-05 NADH + 0.000335 NADPH + 0.000112 NADP + 0.000168 CoA + 0.01128 NH3 + 0.000223 FAD + 0.000223 Pyridoxal phosphate + 0.000223 S-Adenosyl-L-methionine + 0.000279 Acetyl-CoA + 0.2557 L-Glutamate + 0.000223 Heme + 0.003008 Mn2+ + 0.5953 Glycine + 0.003008 Zn2+ + 0.4991 L-Alanine + 0.2091 GTP + 0.3334 L-Lysine + 0.2342 L-Aspartate + 0.000223 GSH + 0.00376 Sulfate + 0.2874 L-Arginine + 0.1298 CTP + 0.2557 L-Glutamine + 0.2097 L-Serine + 0.000223 TPP + 0.003008 Cu2+ + 0.1493 L-Methionine + 0.1401 UTP + 0.004512 Ca2+ + 0.05523 L-Tryptophan + 0.18 L-Phenylalanine + 0.134 L-Tyrosine + 3.1e-05 Malonyl-CoA + 9.8e-05 Succinyl-CoA + 0.08899 L-Cysteine + 0.000223 Tetrahydrofolate + 0.004512 Cl- + 0.4378 L-Leucine + 0.02481 dATP + 0.03327 Putrescine + 0.0921 L-Histidine + 0.000223 5-10-Methylenetetrahydrofolate + 0.2148 L-Proline + 0.2342 L-Asparagine + 0.003008 Co2+ + 0.4119 L-Valine + 0.2465 L-Threonine + 0.000223 10-Formyltetrahydrofolate + 0.000223 Chorismate + 0.000223 Riboflavin + 0.02561 dGTP + 0.007519 Mg + 0.006744 Spermidine + 0.2823 L-Isoleucine + 0.000223 5-Methyltetrahydrofolate + 0.02561 dCTP + 0.02481 TTP + 0.000223 Siroheme + 5.5e-05 Bactoprenyl diphosphate + 0.006767 Fe2+ + 0.006767 fe3 + 0.001345 two linked disacharide tripeptide murein units (uncrosslinked, middle of chain) + 0.000605 two disacharide linked murein units, tripeptide crosslinked tetrapeptide (A2pm->D-ala) (middle of chain) + 0.005381 two linked disacharide tetrapeptide murein units (uncrosslinked, middle of chain) + 0.005448 two disacharide linked murein units, tetrapeptide corsslinked tetrapeptide (A2pm->D-ala) (middle of chain) + 0.000673 three disacharide linked murein units (tetrapeptide crosslinked tetrapeptide (A2pm->D-ala) & tetrapeptide corsslinked tetrapeptide (A2pm->D-ala)) (middle of chain) => 59.81 ADP + 58.8062 Phosphate + 0.7498 PPi + 59.81 H+ + Biomass